Transport, Inner Membrane in an organism or community that the file does not name
Subsystem of GCF_019131515.1 (pascalaldo/bigg_models_data), a genome-scale metabolic model of an organism or community that the file does not name. It holds 58 reactions and 60 genes.
The model file names no subsystems; reactions are grouped by the subsystem or pathway that their identifiers have in BiGG, VMH, KEGG or MetaCyc, so a group may be only a fragment of its pathway.

- 1,2-Diacyl-sn-glycerol (dihexadecanoyl, n-C16:0) [periplasm] → 1,2-Diacyl-sn-glycerol (dihexadecanoyl, n-C16:0) [cytosol]. 1,2 diacylglycerol transport via flipping (periplasm to cytoplasm, n-C16:0), no gene assigned. MetaNetX MNXR94678.
- Adenine [periplasm] + H+ [periplasm] → Adenine [cytosol] + H+ [cytosol]. Adenine transport via proton symport (reversible) (periplasm), encoded by CLOINNGCF_019131515_01490. Rhea 28719, 28720; MetaNetX MNXR95446.
- 2-Aminoethylphosphonate [periplasm] + ATP [cytosol] + H2O [cytosol] → 2-Aminoethylphosphonate [cytosol] + ADP [cytosol] + H+ [cytosol] + Phosphate [cytosol]. AEP transport via ABC system periplasm, encoded by CLOINNGCF_019131515_06115 or (CLOINNGCF_019131515_01020 and CLOINNGCF_019131515_05420 and CLOINNGCF_019131515_05425). Rhea 32775, 32776; MetaNetX MNXR95498.
- (2R,4S)-2-methyl-2,3,3,4-tetrahydroxytetrahydrofuran [cytosol] → (2R,4S)-2-methyl-2,3,3,4-tetrahydroxytetrahydrofuran [periplasm]. Quorum signal AI-2 exporter, encoded by CLOINNGCF_019131515_05525.
- D-Alanyl-D-alanine [periplasm] + ATP [cytosol] + H2O [cytosol] → ADP [cytosol] + D-Alanyl-D-alanine [cytosol] + H+ [cytosol] + Phosphate [cytosol]. D-alanyl-D-alanine (DalaDala) transport via ABC system (periplasm), encoded by CLOINNGCF_019131515_15015 or CLOINNGCF_019131515_15020 or (CLOINNGCF_019131515_15015 and CLOINNGCF_019131515_15020). MetaNetX MNXR95677.
- Arsenite [cytosol] + Sodium [periplasm] → Arsenite [periplasm] + Sodium [cytosol]. Arsenite transporter via sodium antiport (periplasm), encoded by CLOINNGCF_019131515_09255. MetaNetX MNXR96071.
- L-Aspartate [periplasm] + ATP [cytosol] + H2O [cytosol] → ADP [cytosol] + L-Aspartate [cytosol] + H+ [cytosol] + Phosphate [cytosol]. L-aspartate transport via ABC system (periplasm) (EC 3.6.3.21), encoded by CLOINNGCF_019131515_16500. Rhea 29039, 29040; MetaNetX MNXR96103.
- L-Aspartate [periplasm] + Succinate [cytosol] ⇌ L-Aspartate [cytosol] + Succinate [periplasm]. Succinate:aspartate antiporter (periplasm), encoded by CLOINNGCF_019131515_17010. Rhea 29343, 29344; MetaNetX MNXR104611.
- Fumarate [periplasm] + Succinate [cytosol] ⇌ Fumarate [cytosol] + Succinate [periplasm]. Succinate:fumarate antiporter (periplasm), encoded by CLOINNGCF_019131515_17010. Rhea 29323, 29324; MetaNetX MNXR104633.
- L-Malate [periplasm] + Succinate [cytosol] ⇌ L-Malate [cytosol] + Succinate [periplasm]. Succinate:malate antiporter (periplasm), encoded by CLOINNGCF_019131515_17010. Rhea 29327, 29328; MetaNetX MNXR97456.
- ATP [cytosol] + Calcium [periplasm] + H2O [cytosol] → ADP [cytosol] + Calcium [cytosol] + H+ [cytosol] + Phosphate [cytosol]. Calcium transport via ABC system (periplasm) (EC 3.6.3.8), encoded by CLOINNGCF_019131515_13955. Rhea 18105, 18106; MetaNetX MNXR96434.
- Cellobiose [extracellular space] + Phosphoenolpyruvate [cytosol] → 6-Phospho-beta-D-glucosyl-(1,4)-D-glucose [cytosol] + Pyruvate [cytosol]. Cellobiose transport via PEPPyr PTS, encoded by CLOINNGCF_019131515_09525 or (CLOINNGCF_019131515_07065 and CLOINNGCF_019131515_07075) or (CLOINNGCF_019131515_15045 and CLOINNGCF_019131515_17175) or (CLOINNGCF_019131515_09575 and CLOINNGCF_019131515_15045 and CLOINNGCF_019131515_17175) or (CLOINNGCF_019131515_15045 and CLOINNGCF_019131515_16560 and CLOINNGCF_019131515_17175) or (CLOINNGCF_019131515_09575 and CLOINNGCF_019131515_09580 and CLOINNGCF_019131515_15045 and CLOINNGCF_019131515_17175) or (CLOINNGCF_019131515_07075 and CLOINNGCF_019131515_09575 and CLOINNGCF_019131515_13110 and CLOINNGCF_019131515_15045 and CLOINNGCF_019131515_17175). MetaNetX MNXR96586.
- CO2 [periplasm] ⇌ CO2 [cytosol]. CO2 transporter via diffusion (periplasm), spontaneous (no gene). MetaNetX MNXR96810.
- Carbon monoxide [periplasm] ⇌ Carbon monoxide [cytosol]. Co transport via diffusion (periplasm to cytosol), spontaneous (no gene). MetaNetX MNXR96863.
- D-Alanine [periplasm] + ATP [cytosol] + H2O [cytosol] → ADP [cytosol] + D-Alanine [cytosol] + H+ [cytosol] + Phosphate [cytosol]. D-alanine transport via ABC peptide transporter, encoded by CLOINNGCF_019131515_15675.
- Ethanol [periplasm] ⇌ Ethanol [cytosol]. Ethanol reversible transport via diffusion (periplasm), spontaneous (no gene). Rhea 35267, 35268; MetaNetX MNXR97980.
- FAD [cytosol] → FAD [periplasm]. FAD transporter, periplasm, encoded by CLOINNGCF_019131515_01855.
- Formaldehyde [periplasm] ⇌ Formaldehyde [cytosol]. Formaldehyde transport via diffusion (periplasm), spontaneous (no gene). MetaNetX MNXR99238.
- Fe2+ [periplasm] + GTP [cytosol] + H2O [cytosol] → Fe2+ [cytosol] + GDP [cytosol] + H+ [cytosol] + Phosphate [cytosol]. Iron (II) transport via ABC system (GTP) (periplasm), encoded by CLOINNGCF_019131515_04705 or CLOINNGCF_019131515_11210. MetaNetX MNXR99502.
- Iron (Fe3+) [periplasm] + GTP [cytosol] + H2O [cytosol] → Iron (Fe3+) [cytosol] + GDP [cytosol] + H+ [cytosol] + Phosphate [cytosol]. Iron (III) transport via ABC system (GTP) (periplasm), encoded by CLOINNGCF_019131515_11210. MetaNetX MNXR99513.
- FMN C17H19N4O9P [cytosol] → FMN C17H19N4O9P [periplasm]. FMN transporter, periplasm, encoded by CLOINNGCF_019131515_01855.
- D-Fructose [periplasm] + Phosphoenolpyruvate [cytosol] → D-Fructose 6-phosphate [cytosol] + Pyruvate [cytosol]. Fructose transport via PEP:Pyr PTS (f6p generating) (periplasm), encoded by (CLOINNGCF_019131515_01285 and CLOINNGCF_019131515_09920) or (CLOINNGCF_019131515_01285 and CLOINNGCF_019131515_13355) or (CLOINNGCF_019131515_13355 and CLOINNGCF_019131515_18410). MetaNetX MNXR99662.
- D-Fructose [periplasm] + Phosphoenolpyruvate [cytosol] → D-Fructose 1-phosphate [cytosol] + Pyruvate [cytosol]. D-fructose transport via PEP:Pyr PTS (periplasm), encoded by CLOINNGCF_019131515_12630. MetaNetX MNXR99661.
- Fumarate [periplasm] + 3 H+ [periplasm] → Fumarate [cytosol] + 3 H+ [cytosol]. Fumarate transport via proton symport (3 H) (periplasm), encoded by CLOINNGCF_019131515_17010. MetaNetX MNXR99712.
- ATP [cytosol] + D-Galactose [periplasm] + H2O [cytosol] → ADP [cytosol] + D-Galactose [cytosol] + H+ [cytosol] + Phosphate [cytosol]. D-galactose transport via ABC system (periplasm) (EC 3.6.3.17), encoded by CLOINNGCF_019131515_10380 or CLOINNGCF_019131515_10385 or (CLOINNGCF_019131515_10070 and CLOINNGCF_019131515_10385) or (CLOINNGCF_019131515_10380 and CLOINNGCF_019131515_10385). MetaNetX MNXR100023.
- ATP [cytosol] + D-Glucose [periplasm] + H2O [cytosol] → ADP [cytosol] + D-Glucose [cytosol] + H+ [cytosol] + Phosphate [cytosol]. D-glucose transport via ABC system (periplasm) (EC 3.6.3.17), encoded by CLOINNGCF_019131515_05420 or CLOINNGCF_019131515_10380 or (CLOINNGCF_019131515_10070 and CLOINNGCF_019131515_10385) or (CLOINNGCF_019131515_10380 and CLOINNGCF_019131515_10385). MetaNetX MNXR100236.
- D-Glucose [periplasm] + Phosphoenolpyruvate [cytosol] → D-Glucose 6-phosphate [cytosol] + Pyruvate [cytosol]. D-glucose transport via PEP:Pyr PTS (periplasm), encoded by CLOINNGCF_019131515_09515 or (CLOINNGCF_019131515_01285 and CLOINNGCF_019131515_09920) or (CLOINNGCF_019131515_01285 and CLOINNGCF_019131515_13355) or (CLOINNGCF_019131515_13355 and CLOINNGCF_019131515_18410). MetaNetX MNXR100237.
- Glycerol [cytosol] ⇌ Glycerol [periplasm]. Glycerol transport via channel (periplasm), spontaneous (no gene). Rhea 29675, 29676; MetaNetX MNXR100343.
- Guanine [periplasm] + H+ [periplasm] → Guanine [cytosol] + H+ [cytosol]. Guanine transport in via proton symport (periplasm), encoded by CLOINNGCF_019131515_16760. MetaNetX MNXR100466.
- H2O [periplasm] ⇌ H2O [cytosol]. H2O transport via diffusion (periplasm), spontaneous (no gene). Rhea 29667, 29668; MetaNetX MNXR98641.
- Hydrogen [periplasm] ⇌ Hydrogen [cytosol]. Hydrogen transport diffusion (periplasm), spontaneous (no gene). MetaNetX MNXR100495.
- ATP [cytosol] + H2O [cytosol] + Potassium [periplasm] → ADP [cytosol] + H+ [periplasm] + Potassium [cytosol] + Phosphate [cytosol]. H+/K+ gastric/non-gastric P-ATPase and ABC ATPase (periplasm) (EC 3.6.3.10, 3.6.3.12), encoded by CLOINNGCF_019131515_14355 and CLOINNGCF_019131515_14360. Rhea 16777, 16778; MetaNetX MNXR100657.
- H+ [periplasm] + Hypoxanthine [periplasm] → H+ [cytosol] + Hypoxanthine [cytosol]. Hypoxanthine transport in via proton symport (periplasm), encoded by CLOINNGCF_019131515_16760. MetaNetX MNXR100748.
- ATP [cytosol] + H2O [cytosol] + L-Leucine [periplasm] → ADP [cytosol] + H+ [cytosol] + L-Leucine [cytosol] + Phosphate [cytosol]. L-leucine transport via ABC system (periplasm), encoded by CLOINNGCF_019131515_15670 or CLOINNGCF_019131515_15675 or (CLOINNGCF_019131515_15660 and CLOINNGCF_019131515_15670) or (CLOINNGCF_019131515_15670 and CLOINNGCF_019131515_15675) or (CLOINNGCF_019131515_15660 and CLOINNGCF_019131515_15670 and CLOINNGCF_019131515_15675). Rhea 29807, 29808; MetaNetX MNXR101054.
- 2(alpha-D-Mannosyl)-D-glycerate [periplasm] + Phosphoenolpyruvate [cytosol] → 2(alpha-D-Mannosyl-6-phosphate)-D-glycerate [cytosol] + Pyruvate [cytosol]. 2-O-alpha-mannosyl-D-glycerate transport via PEP:Pyr PTS (periplasm), encoded by CLOINNGCF_019131515_12620. MetaNetX MNXR101394.
- Methanol [periplasm] ⇌ Methanol [cytosol]. Methanol reversible transport via diffusion (periplasm), spontaneous (no gene). Rhea 34871, 34872; MetaNetX MNXR101464.
- H+ [periplasm] + Magnesium [periplasm] → H+ [cytosol] + Magnesium [cytosol]. Magnesium transport in via proton symport (periplasm), encoded by CLOINNGCF_019131515_14420. MetaNetX MNXR101553.
- Manganese [cytosol] → Manganese [periplasm]. Manganese transport in via permease (no H+), encoded by CLOINNGCF_019131515_18560.
- D-Mannitol [periplasm] + Phosphoenolpyruvate [cytosol] → D-Mannitol 1-phosphate [cytosol] + Pyruvate [cytosol]. Mannitol transport via PEP:Pyr PTS (periplasm), encoded by CLOINNGCF_019131515_09635 or (CLOINNGCF_019131515_08365 and CLOINNGCF_019131515_08370) or (CLOINNGCF_019131515_18645 and CLOINNGCF_019131515_18655). MetaNetX MNXR101677.
- ATP [cytosol] + H2O [cytosol] + 1,2-dihexadecanoyl-sn-glycerol 3-phosphate [cytosol] → ADP [cytosol] + H+ [cytosol] + 1,2-dihexadecanoyl-sn-glycerol 3-phosphate [periplasm] + Phosphate [cytosol]. Phosphatidate transport via ABC system (n-C16:0, periplasm), encoded by CLOINNGCF_019131515_16365 or CLOINNGCF_019131515_20065 or CLOINNGCF_019131515_22585. MetaNetX MNXR102307.
- ATP [cytosol] + H2O [cytosol] + Phosphatidylglycerol (dihexadecanoyl, n-C16:0) [cytosol] → ADP [cytosol] + H+ [cytosol] + Phosphatidylglycerol (dihexadecanoyl, n-C16:0) [periplasm] + Phosphate [cytosol]. Phosphatidylglycerol transport via ABC system (n-C16:0, periplasm), encoded by CLOINNGCF_019131515_16365 or CLOINNGCF_019131515_20065 or CLOINNGCF_019131515_22585. MetaNetX MNXR102519.
- ATP [cytosol] + H2O [cytosol] + Phosphatidylglycerophosphate (dihexadecanoyl, n-C16:0) [cytosol] → ADP [cytosol] + H+ [cytosol] + Phosphatidylglycerophosphate (dihexadecanoyl, n-C16:0) [periplasm] + Phosphate [cytosol]. Phosphatidylglycerophosphate transport via ABC system (n-C16:0, periplasm), encoded by CLOINNGCF_019131515_16365 or CLOINNGCF_019131515_20065 or CLOINNGCF_019131515_22585. MetaNetX MNXR102553.
- ATP [cytosol] + H2O [cytosol] + L-Prolinylglycine [periplasm] → ADP [cytosol] + H+ [cytosol] + Phosphate [cytosol] + L-Prolinylglycine [cytosol]. L-Prolinylglycine (Pro-Gly) transport via ABC system (periplasm), encoded by CLOINNGCF_019131515_15015 or CLOINNGCF_019131515_15020 or (CLOINNGCF_019131515_15015 and CLOINNGCF_019131515_15020). MetaNetX MNXR103190.
- ATP [cytosol] + H2O [cytosol] + Putrescine [periplasm] → ADP [cytosol] + H+ [cytosol] + Phosphate [cytosol] + Putrescine [cytosol]. Putrescine transport via ABC system (periplasm) (EC 3.6.3.31), encoded by CLOINNGCF_019131515_05420. Rhea 29995, 29996; MetaNetX MNXR103338.
- 3 hydroxydecanoic acid [periplasm] ⇌ 3 hydroxydecanoic acid [cytosol]. R 3 Hydroxy acid transport diffusion C100   periplasm, no gene assigned.
- 3 Hydroxy 4Z decenic acid [periplasm] ⇌ 3 Hydroxy 4Z decenic acid [cytosol]. R 3 Hydroxy acid transport diffusion C101   periplasm, no gene assigned.
- Arsenate [periplasm] + H+ [periplasm] → Arsenate [cytosol] + H+ [cytosol]. Arsenate reversible transport via symport (periplasm), no gene assigned. MetaNetX MNXR96074.
- Arsenate [cytosol] + Sodium [periplasm] → Arsenate [periplasm] + Sodium [cytosol]. Arsenate transporter via sodium antiport (periplasm), encoded by CLOINNGCF_019131515_09255. MetaNetX MNXR96075.
- ATP [cytosol] + Chromate [periplasm] + H2O [cytosol] → ADP [cytosol] + Chromate [cytosol] + H+ [cytosol] + Phosphate [cytosol]. Chromate transport via ABC system (periplasm), encoded by CLOINNGCF_019131515_01015 or CLOINNGCF_019131515_18750. MetaNetX MNXR96912.
- Chromate [cytosol] + H+ [periplasm] → Chromate [periplasm] + H+ [cytosol]. Chromate transport out via proton antiport (cytoplasm to periplasm), encoded by CLOINNGCF_019131515_00080. MetaNetX MNXR96913.
- ATP [cytosol] + L-Cysteine [cytosol] + H2O [cytosol] → ADP [cytosol] + L-Cysteine [periplasm] + H+ [cytosol] + Phosphate [cytosol]. L-cysteine export via ABC system (cytoplasm to periplasm) (EC 3.6.3.21), encoded by CLOINNGCF_019131515_18365. Rhea 29783, 29784; MetaNetX MNXR97026.
- ATP [cytosol] + L-Cysteine [periplasm] + H2O [cytosol] → ADP [cytosol] + L-Cysteine [cytosol] + H+ [cytosol] + Phosphate [cytosol]. L-cysteine uptake via ABC system (periplasm) (EC 3.6.3.21), encoded by CLOINNGCF_019131515_03155 or CLOINNGCF_019131515_05085. Rhea 29783, 29784; MetaNetX MNXR97025.
- L-Cysteine [cytosol] → L-Cysteine [periplasm]. L-cysteine export via facilitated transport, encoded by CLOINNGCF_019131515_04475 or CLOINNGCF_019131515_15850. Rhea 29655, 29656; MetaNetX MNXR97029.
- ATP [cytosol] + Reduced glutathione [cytosol] + H2O [cytosol] → ADP [cytosol] + Reduced glutathione [periplasm] + H+ [cytosol] + Phosphate [cytosol]. Glutathione export via ABC system (cytoplasm to periplasm), encoded by CLOINNGCF_019131515_14485 or CLOINNGCF_019131515_18365. Rhea 29787, 29788; MetaNetX MNXR100447.
- ATP [cytosol] + Reduced glutathione [periplasm] + H2O [cytosol] → ADP [cytosol] + Reduced glutathione [cytosol] + H+ [cytosol] + Phosphate [cytosol]. Reduced glutathione via ABC system (periplasm), encoded by CLOINNGCF_019131515_15020. Rhea 29787, 29788; MetaNetX MNXR100448.
- ATP [cytosol] + H2O [cytosol] + L-Valine [periplasm] → ADP [cytosol] + H+ [cytosol] + Phosphate [cytosol] + L-Valine [cytosol]. L-valine transport via ABC system (periplasm), encoded by CLOINNGCF_019131515_15670 or CLOINNGCF_019131515_15675 or (CLOINNGCF_019131515_15660 and CLOINNGCF_019131515_15670) or (CLOINNGCF_019131515_15670 and CLOINNGCF_019131515_15675) or (CLOINNGCF_019131515_15660 and CLOINNGCF_019131515_15670 and CLOINNGCF_019131515_15675). Rhea 29803, 29804; MetaNetX MNXR105187.
- H+ [periplasm] + L-Valine [cytosol] → H+ [cytosol] + L-Valine [periplasm]. L-valine transport out via proton antiport (periplasm), encoded by CLOINNGCF_019131515_12345.
- H+ [periplasm] + L-Valine [periplasm] → H+ [cytosol] + L-Valine [cytosol]. L-valine reversible transport via proton symport (periplasm), encoded by CLOINNGCF_019131515_12345. MetaNetX MNXR105188.

Genes: CLOINNGCF_019131515_01490, CLOINNGCF_019131515_06115, CLOINNGCF_019131515_01020, CLOINNGCF_019131515_05420, CLOINNGCF_019131515_05425, CLOINNGCF_019131515_05525, CLOINNGCF_019131515_15015, CLOINNGCF_019131515_15020, CLOINNGCF_019131515_09255, CLOINNGCF_019131515_16500, CLOINNGCF_019131515_13955, CLOINNGCF_019131515_09525, CLOINNGCF_019131515_07065, CLOINNGCF_019131515_07075, CLOINNGCF_019131515_15045, CLOINNGCF_019131515_17175, CLOINNGCF_019131515_09575, CLOINNGCF_019131515_16560, CLOINNGCF_019131515_09580, CLOINNGCF_019131515_13110, CLOINNGCF_019131515_01015, CLOINNGCF_019131515_18750, CLOINNGCF_019131515_00080, CLOINNGCF_019131515_18365, CLOINNGCF_019131515_03155, CLOINNGCF_019131515_05085, CLOINNGCF_019131515_04475, CLOINNGCF_019131515_15850, CLOINNGCF_019131515_15675, CLOINNGCF_019131515_01855, CLOINNGCF_019131515_04705, CLOINNGCF_019131515_11210, CLOINNGCF_019131515_01285, CLOINNGCF_019131515_09920, CLOINNGCF_019131515_13355, CLOINNGCF_019131515_18410, CLOINNGCF_019131515_12630, CLOINNGCF_019131515_17010, CLOINNGCF_019131515_10380, CLOINNGCF_019131515_10385, CLOINNGCF_019131515_10070, CLOINNGCF_019131515_09515, CLOINNGCF_019131515_14485, CLOINNGCF_019131515_16760, CLOINNGCF_019131515_14355, CLOINNGCF_019131515_14360, CLOINNGCF_019131515_15670, CLOINNGCF_019131515_15660, CLOINNGCF_019131515_12620, CLOINNGCF_019131515_14420, CLOINNGCF_019131515_18560, CLOINNGCF_019131515_09635, CLOINNGCF_019131515_08365, CLOINNGCF_019131515_08370, CLOINNGCF_019131515_18645, CLOINNGCF_019131515_18655, CLOINNGCF_019131515_16365, CLOINNGCF_019131515_20065, CLOINNGCF_019131515_22585, CLOINNGCF_019131515_12345